Phosphoglycerolipid metabolism in Pseudomonas aeruginosa PAO1
Subsystem of pair1_20-130REF (csiro/PLUM), a genome-scale metabolic model of Pseudomonas aeruginosa PAO1. It holds 6 reactions.
The model file names no subsystems; reactions are grouped by the subsystem or pathway that their identifiers have in BiGG, VMH, KEGG or MetaCyc, so a group may be only a fragment of its pathway.

1. Phosphatidate phosphatase(18:2(9Z,12Z)/18:0) (PAPA_LNA_STC_c)
   1-9,12-octadecadienoyl-2-octadecanoyl-sn-glycerol-3-phosphate + H2O -> 1,2-Diacyl-sn-glycerol(18:2(9Z,12Z)/18:0) + Phosphate  (cytosol)

2. 1-5,8,11,14,17-Icosapentaenoyl-sn-glycerol-3-phosphate O-acyltransferase (C20:5(5Z,8Z,11Z,14Z,17Z)) (CoA Substrate) (AGPATCOA_EPA_EPA_c)
   1-(5Z,8Z,11Z,14Z,17Z)-Eicosapentaenoyl-sn-glycerol-3-phosphate + Timnodonyl coenzyme A -> 1-5,8,11,14,17-eicosapentaenoyl-2-5,8,11,14,17-eicosapentaenoyl-sn-glycerol-3-phosphate + CoA  (cytosol)

3. Phosphatidate phosphatase (20:5(5Z,8Z,11Z,14Z,17Z)/20:5(5Z,8Z,11Z,14Z,17Z)) (PAPA_EPA_EPA_c)
   H2O + 1-5,8,11,14,17-eicosapentaenoyl-2-5,8,11,14,17-eicosapentaenoyl-sn-glycerol-3-phosphate -> 1,2-Diacyl-sn-glycerol(20:5(5Z,8Z,11Z,14Z,17Z)/20:5(5Z,8Z,11Z,14Z,17Z)) + Phosphate  (cytosol)

4. 2-lysophosphatidylcholine O-acyl transferase (18:0/18:0) (LPCAT_STC_STC_sn2_c)
   1-18:0-2-lysophosphatidylcholine + Octadecanoyl-coa -> Phosphatidylcholine(18:0/18:0) + CoA  (cytosol)

5. 2-lysophosphatidylethanolamine O-acyl transferase (16:0/18:3(6Z,9Z,12Z)) (LPEAT_PALM_GLNA_sn2_c)
   1-Acyl-sn-glycero-3-phosphoethanolamine (n-C16:0) + Gamma-linolenoyl-CoA -> Phosphatidylethanolamine(16:0/18:3(6Z,9Z,12Z)) + CoA  (cytosol)

6. CDP-ethanolamine: diacylglycerol ethanolamine phosphotransferase (16:0/18:0) (ETHAPT_PALM_STC_c)
   1,2-Diacyl-sn-glycerol(16:0/18:0) + CDPethanolamine C11H19N4O11P2 -> Phosphatidylethanolamine(16:0/18:0) + CMP + H+  (cytosol)